Starch and sucrose metabolism in Sphaerobacter thermophilus (strain DSM 20745 / S 6022)
Subsystem of Path2Models BMID000000141874, a genome-scale metabolic model of Sphaerobacter thermophilus (strain DSM 20745 / S 6022). It holds 22 reactions and 25 genes.
The model assigns no subsystems; reactions are grouped by the KEGG pathway of their KEGG reaction, so a group may be only a fragment of its pathway. Arrows are two-way because the pipeline did not curate directions.

1. alpha-D-Glucose 6-phosphate ketol-isomerase, EC 5.3.1.9
   beta-D-fructofuranose 6-phosphate(2-) <-> alpha-D-glucose 6-phosphate(2-)  (intracellular)
   Genes: Sthe_2434

2. ATP:alpha-D-glucose 6-phosphotransferase, EC 2.7.1.1, 2.7.1.2
   H(+) + alpha-D-glucose 6-phosphate(2-) + ADP <-> ATP + alpha-D-glucose  (intracellular)
   Genes: Sthe_0310

3. sucrose alpha-glucohydrolase, EC 3.2.1.20, 3.2.1.21, 3.2.1.22, 3.2.1.26, 3.2.1.48
   sucrose + H2O <-> beta-D-fructofuranose + alpha-D-glucose  (intracellular)
   Genes: Sthe_2699

4. D-Glucoside glucohydrolase, EC 3.2.1.21
   H2O + D-glucoside <-> a primary alcohol + alpha-D-glucose  (intracellular)
   Genes: Sthe_0493

5. maltose glucohydrolase, EC 3.2.1.20
   maltose + H2O <-> 2 alpha-D-glucose  (intracellular)
   Genes: Sthe_2699 or Sthe_1074

6. alpha-D-Glucose 6-phosphate phosphohydrolase, EC 3.1.3.9
   H2O + alpha-D-glucose 6-phosphate(2-) <-> phosphate + alpha-D-glucose  (intracellular)
   Genes: Sthe_0310

7. ATP:D-fructose 6-phosphotransferase, EC 2.7.1.1, 2.7.1.4
   H(+) + ADP + beta-D-fructofuranose 6-phosphate(2-) <-> beta-D-fructofuranose + ATP  (intracellular)
   Genes: Sthe_0733

8. UDPglucose:D-glucose-6-phosphate 1-alpha-D-glucosyltransferase, EC 2.4.1.15
   H(+) + UDP + alpha,alpha-trehalose 6-phosphate(2-) <-> alpha-D-glucose 6-phosphate(2-) + UDP-D-glucose(2-)  (intracellular)
   Genes: Sthe_1953 or MetaCyc_GHJN_2008_MONOMER

9. alpha-D-Glucose 1-phosphate 1,6-phosphomutase, EC 5.4.2.10, 5.4.2.2, 5.4.2.5, 5.4.2.6, 5.4.2.8
   alpha-D-glucose 6-phosphate(2-) <-> alpha-D-glucose 1-phosphate(2-)  (intracellular)
   Genes: MetaCyc_GHJN_1392_MONOMER

10. ATP:alpha-D-glucose-1-phosphate adenylyltransferase, EC 2.7.7.27
   H(+) + ATP + alpha-D-glucose 1-phosphate(2-) <-> diphosphate(3-) + ADP-D-glucose  (intracellular)
   Genes: Sthe_1838 or MetaCyc_GHJN_1893_MONOMER

11. ADP-glucose: D-glucose 1-alpha-D-glucosyltransferase, EC 2.4.1.245
   H(+) + alpha,alpha-trehalose + ADP <-> D-glucopyranose + ADP-D-glucose  (intracellular)
   Genes: Sthe_2106 or MetaCyc_GHJN_1114_MONOMER

12. 1,4-alpha-D-Glucan:1,4-alpha-D-glucan 4-alpha-D-glycosyltransferase, EC 2.4.1.25
   maltose <-> D-glucopyranose + linear maltodextrin  (intracellular)
   Genes: Sthe_1074 or Sthe_2699

13. 1,4-alpha-D-Glucan:1,4-alpha-D-glucan 6-alpha-D-(1,4-alpha-D-glucano)-transferase, EC 2.4.1.18
   linear maltodextrin <-> starch  (intracellular)
   Genes: Sthe_1091

14. 1,4-alpha-D-Glucan glucanohydrolase, EC 3.2.1.1
   starch <-> starch + H2O  (intracellular)
   Genes: Sthe_1092

15. R09995
   alpha,alpha-trehalose <-> starch  (intracellular)
   Genes: Sthe_1089 or Sthe_1090 or Sthe_2691

16. alpha-maltose 1-phosphate:(1->4)-alpha-D-glucan 4-alpha-D-maltosyltransferase, EC 2.4.99.16
   linear maltodextrin + phosphate <-> alpha-maltose 1-phosphate + linear maltodextrin  (intracellular)
   Genes: Sthe_1093

17. UDP-glucose:NAD+ 6-oxidoreductase, EC 1.1.1.22
   H2O + UDP-D-glucose(2-) + 2 NAD(+) <-> 3 H(+) + 2 NADH(2-) + UDP-alpha-D-glucuronate(3-)  (intracellular)
   Genes: Sthe_1193 or MetaCyc_GHJN_1219_MONOMER

18. Trehalose-6-phosphate phosphohydrolase, EC 3.1.3.12
   H2O + alpha,alpha-trehalose 6-phosphate(2-) <-> alpha,alpha-trehalose + phosphate  (intracellular)
   Genes: Sthe_1104 or MetaCyc_GHJN_1127_MONOMER

19. Maltose alpha-D-glucosylmutase, EC 5.4.99.16, 5.4.99.6
   alpha,alpha-trehalose <-> maltose  (intracellular)
   Genes: Sthe_1092

20. 1,4-beta-D-Glucan glucohydrolase, EC 3.2.1.21
   H2O + Cellulose <-> beta-D-glucose + Cellulose  (intracellular)
   Genes: Sthe_0493

21. cellobiose glucohydrolase, EC 3.2.1.21
   H2O + cellobiose <-> 2 beta-D-glucose  (intracellular)
   Genes: Sthe_0493

22. 1,4-(1,3;1,4)-beta-D-Glucan 4-glucanohydrolase, EC 3.2.1.4, 3.2.1.91
   H2O + Cellulose <-> cellobiose + Cellulose  (intracellular)
   Genes: Sthe_0408 or Sthe_3330